AGORA2 Escherichia coli KTE193: Fatty acid oxidation
Organism: Escherichia coli KTE193
21 reactions and 23 genes.

reaction | equation | compartment | EC | gene rule | PMID
acetyl-CoA C-acyltransferase (butanoyl-CoA) (r) | Acetyl-CoA + Butanoyl-CoA <-> 3-Oxohexanoyl-CoA + CoA | cytosol | 2.3.1.16 | (WP_000438731.1 or WP_001625584.1 or A13W_RS10105 or A13W_RS18005) or (A13W_RS15610 or WP_000656026.1 or A13W_RS18005 or A13W_RS10105) | -
acetyl-CoA C-acyltransferase (hexanoyl-CoA) (r) | Acetyl-CoA + Hexanoyl-CoA (n-C6:0CoA) <-> 3-Oxooctanoyl-CoA + CoA | cytosol | 2.3.1.16 | WP_001625584.1 or A13W_RS10105 or A13W_RS18005 or WP_000438731.1 | -
acetyl-CoA C-acyltransferase (octanoyl-CoA) (r) | Acetyl-CoA + Octanoyl-CoA (n-C8:0CoA) <-> 3-Oxodecanoyl-CoA + CoA | cytosol | 2.3.1.16 | A13W_RS10105 or WP_001625584.1 or A13W_RS18005 or WP_000438731.1 | -
acetyl-CoA C-acyltransferase (decanoyl-CoA) (r) | Acetyl-CoA + Decanoyl-CoA (n-C10:0CoA) <-> 3-Oxododecanoyl-CoA + CoA | cytosol | 2.3.1.16 | A13W_RS10105 or WP_001625584.1 or A13W_RS18005 or WP_000438731.1 | -
acetyl-CoA C-acyltransferase (dodecanoyl-CoA) (r) | Acetyl-CoA + Dodecanoyl-CoA (n-C12:0CoA) <-> 3-Oxotetradecanoyl-CoA + CoA | cytosol | 2.3.1.16 | WP_000438731.1 or A13W_RS18005 or A13W_RS10105 or WP_001625584.1 | -
acetyl-CoA C-acyltransferase (tetradecanoyl-CoA) (r) | Acetyl-CoA + Tetradecanoyl-CoA (n-C14:0CoA) <-> 3-oxopalmitoyl-CoA(4-) + CoA | cytosol | 2.3.1.16 | A13W_RS18005 or A13W_RS10105 or WP_001625584.1 or WP_000438731.1 | -
O-Acylcarnitine acylhydrolase | H2O + O-Acylcarnitine <-> R total + L-Carnitine + H+ | cytosol | - | WP_000815433.1 or A13W_RS03255 | -
crotonobetainyl-CoA: carnitine CoA transferase | L-Carnitine + crotonobetainyl-CoA <-> L-Carnitinyl-CoA + crotonobetaine | cytosol | 2.8.3.21 | A13W_RS06770 | -
Butyrobetainyl-CoA conversion to crotonobetainyl-CoA | gamma-butyrobetainyl-CoA + NAD+ <-> crotonobetainyl-CoA + H+ + NADH | cytosol | - | - | -
Acylcoa Hydrolase, Cis, Cis-11, 14-Eicosadienoyl Coenzyme A | cis,cis-11,14-eicosadienoyl-CoA + H2O -> CoA + Cis,Cis-11,14-Eicosadienoic Acid + H+ | cytosol | - | WP_000419030.1 or A13W_RS05315 or A13W_RS18865 | -
(13Z,16Z)-Docosadi-13,16-enoyl-CoA hydrolase | (13Z,16Z)-Docosadi-13,16-enoyl-CoA + H2O <-> CoA + 13,16-Docosadienoic acid + 2 H+ | cytosol | - | A13W_RS18865 or A13W_RS05315 or WP_000419030.1 | -
fatty-acyl-ACP hydrolase | H2O + Octanoyl-ACP (n-C8:0ACP) -> acyl carrier protein + H+ + octanoate (n-C8:0) | cytosol | 3.1.2.21 | A13W_RS05315 or A13W_RS18865 or WP_000419030.1 | -
Acetyl Coenzyme A Acp Transacylase | acyl carrier protein + Acetyl-CoA <-> Acetyl-ACP + CoA | cytosol | 2.3.1.38 | A13W_RS23370 and A13W_RS23390 | -
fatty-acyl-ACP hydrolase | Decanoyl-ACP (n-C10:0ACP) + H2O <-> acyl carrier protein + caprate + H+ | cytosol | - | WP_000419030.1 or A13W_RS05315 or A13W_RS18865 | -
Malonyl Coenzyme A-Acp Transacylase | acyl carrier protein + Malonyl-CoA <-> CoA + Malonyl-[acyl-carrier protein] | cytosol | 2.3.1.85 | A13W_RS27235 or A13W_RS23990 or A13W_RS23385 | -
(3S)-3-Hydroxyacyl-CoA:NAD+ oxidoreductase | (S)-3-Hydroxyacyl-CoA + NAD+ <-> 3-Oxoacyl-CoA + H+ + NADH | cytosol | - | A13W_RS18010 or A13W_RS10100 | -
Palmitoyl Coenzyme A Hydrolase | clupanodonyl CoA + H2O -> clupanodonic acid + CoA + H+ | cytosol | 3.1.2.2 | WP_000419030.1 or A13W_RS05315 or A13W_RS18865 | -
Palmitoyl Coenzyme A Hydrolase | 11Z,14Z,17Z-Eicosatrienoyl Coenzyme A + H2O -> 11,14,17-Eicosatrienoic acid + CoA + H+ | cytosol | 3.1.2.2 | A13W_RS05315 or A13W_RS18865 or WP_000419030.1 | -
Palmitoyl Coenzyme A Hydrolase | adrenyl coenzyme A + H2O -> adrenic acid + CoA + H+ | cytosol | 3.1.2.2 | WP_000419030.1 or A13W_RS05315 or A13W_RS18865 | -
Palmitoyl-CoA:retinol O-acyltransferase | O2 + Palmitoyl-CoA (n-C16:0CoA) + All-trans-Retinol -> Retinyl Palmitate + CoA + H2O | cytosol | - | A13W_RS18225 or WP_000086716.1 | -
(5-Glutamyl)-Peptide:Amino-Acid 5-Glutamyltransferase Arachidonic Acid Metabolism | H2O + leukotriene C4(2-) <-> L-glutamate + Leukotriene D4 | cytosol | 3.4.19.14 | WP_001624953.1 or WP_000568435.1 | -

Genes: WP_000438731.1, WP_001625584.1, A13W_RS10105, A13W_RS18005, A13W_RS15610, WP_000656026.1, WP_000815433.1, A13W_RS03255, A13W_RS23370, A13W_RS23390, WP_000419030.1, A13W_RS05315, A13W_RS18865, A13W_RS06770, A13W_RS18010, A13W_RS10100, A13W_RS27235, A13W_RS23990, A13W_RS23385, A13W_RS18225, WP_000086716.1, WP_001624953.1, WP_000568435.1